methyl ketone biosynthesis (engineered) in an organism or community that the file does not name
Subsystem of Cecum.out.p_ctg.gfa.seq.fa.len.circular.fa.009 (ParkinsonLab/ChickenGIT_modeling), a genome-scale metabolic model of an organism or community that the file does not name. It holds 5 reactions and 1 gene.

1. acyl-CoA oxidase (octadecanoyl-CoA), peroxisomal (rxn09475_c0), EC 1.3.3.6
   H+ + O2 + strcoa -> H2O2 + (2E)-Octadecenoyl-CoA  (cytosol)
   Genes: Cecum_out_p_ctg_gfa_seq_fa_len_circular__1513144_1514193

2. acyl-CoA oxidase (hexadecanoyl-CoA), peroxisomal (rxn09476_c0), EC 1.3.3.6
   O2 + Palmitoyl-CoA -> H2O2 + (2E)-Hexadecenoyl-CoA  (cytosol)
   Genes: Cecum_out_p_ctg_gfa_seq_fa_len_circular__1513144_1514193

3. acyl-CoA oxidase (rxn09477_c0), EC 1.3.3.6
   O2 + Myristoyl-CoA -> H2O2 + (2E)-Tetradecenoyl-CoA  (cytosol)
   Genes: Cecum_out_p_ctg_gfa_seq_fa_len_circular__1513144_1514193

4. acyl-CoA oxidase (dodecanoyl-CoA), peroxisomal (rxn09478_c0), EC 1.3.3.6
   O2 + Lauroyl-CoA -> H2O2 + (2E)-Dodecenoyl-CoA  (cytosol)
   Genes: Cecum_out_p_ctg_gfa_seq_fa_len_circular__1513144_1514193

5. acyl-CoA oxidase (decanoyl-CoA), peroxisomal (rxn09479_c0), EC 1.3.3.6
   O2 + Decanoyl-CoA -> H2O2 + (2E)-Decenoyl-CoA  (cytosol)
   Genes: Cecum_out_p_ctg_gfa_seq_fa_len_circular__1513144_1514193